One subsystem of 1359159.3 (emmamglass/Bacterial_Pathogens_GENRE_Database), a genome-scale metabolic model of Anaplasma phagocytophilum str. HGE2: 49 reactions and 54 genes.
The model file names no subsystems; reactions are grouped by the subsystem or pathway that their identifiers have in BiGG, VMH, KEGG or MetaCyc, so a group may be only a fragment of its pathway.
Identifiers like aph:APH_0170 are KEGG genes, often of other species, which seem to stand in for this genome's matching genes.

1. Dgmp Phosphotransferase, EC 2.7.4.12, 2.7.4.8
   dGMP + ATP + H+ <=> ADP + dGDP  (cytosol)
   Genes: aph:APH_0170 or apy:YYU_00730

2. 2'-Deoxyguanosine 5'-diphosphate:oxidized-thioredoxin, EC 1.17.4.1
   GDP + trdrd <=> H2O + dGDP + trdox  (cytosol)
   Genes: aph:APH_0331 or aph:APH_0560

3. Dgdp Phosphotransferase, EC 2.7.4.6
   ATP + dGDP <=> ADP + dGTP  (cytosol)
   Genes: aph:APH_1217

4. 2'-Deoxyadenosine 5'-diphosphate:oxidized-thioredoxin, EC 1.17.4.1
   ADP + trdrd <=> dADP + H2O + trdox  (cytosol)
   Genes: aph:APH_0331 or aph:APH_0560

5. Dadp Phosphotransferase, EC 2.7.4.6
   ATP + dADP <=> ADP + dATP  (cytosol)
   Genes: aph:APH_1217

6. Atp:Damp Phosphotransferase, EC 2.7.4.11, 2.7.4.3
   ATP + H+ + dAMP <=> ADP + dADP  (cytosol)
   Genes: apd:YYY_01445

7. 3.6.4.9-RXN, EC 3.6.1.15, 3.6.1.3, 3.6.1.5
   H2O + ATP => ADP + Phosphate + H+  (cytosol)
   Genes: gms:SOIL9_02260

8. Deoxyadenosine 5'-Triphosphate:Dna Deoxynucleotidyltransferase (Dna-Directed), EC 2.7.7.7
   PPi => dATP  (cytosol)
   Genes: aph:APH_0783 or aph:APH_1003 or aae:aq_1967 or aph:APH_1097 or aph:APH_1348 or apd:YYY_05860 or dav:DESACE_03905 or glp:Glo7428_5159 or cts:Ctha_0031 or aph:APH_0001 or aph:APH_0730 or mkc:kam1_690 or acn:ACIS_00121

9. Deoxyguanosine 5'-Triphosphate:Dna Deoxynucleotidyltransferase (Dna-Directed), EC 2.7.7.7
   PPi => dGTP  (cytosol)
   Genes: aph:APH_0783 or aph:APH_1003 or aae:aq_1967 or aph:APH_1097 or aph:APH_1348 or apd:YYY_05860 or dav:DESACE_03905 or glp:Glo7428_5159 or cts:Ctha_0031 or aph:APH_0001 or aph:APH_0730 or mkc:kam1_690 or acn:ACIS_00121

10. Adenylate Cyclase, Nucleus, EC 4.6.1.1
   ATP => cAMP + PPi + H+  (cytosol)
   Genes: lep:Lepto7376_4199 or oxy:HCG48_15465 or bof:FQV39_14950

11. Guanylate Cyclase, Nucleus, EC 4.6.1.1, 4.6.1.2
   GTP => cGMP + PPi + H+  (cytosol)
   Genes: lep:Lepto7376_4199 or oxy:HCG48_15465 or bof:FQV39_14950

12. Phosphoribosylaminoimidazole-Succinocarboxamide Synthetase, EC 6.3.2.6
   5'-Phosphoribosyl-4-carboxy-5-aminoimidazole + ATP + L-Aspartate => SAICAR + ADP + Phosphate + 2 H+  (cytosol)
   Genes: aph:APH_0119

13. 6-N-(1,2-Dicarboxyethyl)Amp Amp-Lyase, EC 4.3.2.2
   SAICAR <=> AICAR + Fumarate  (cytosol)
   Genes: aph:APH_0867

14. 6-N-(1,2-dicarboxyethyl)AMP AMP-lyase, EC 4.3.2.2
   Adenylosuccinate <=> AMP + Fumarate  (cytosol)
   Genes: aph:APH_0867

15. 10-Formyltetrahydrofolate:5'-phosphoribosyl-5-amino-4-, EC 2.1.2.3
   10-Formyltetrahydrofolate + AICAR <=> FAICAR + Tetrahydrofolate  (cytosol)
   Genes: apd:YYY_05640

16. Phosphoribosylglycinamide Formyltransferase, EC 2.1.2.2
   10-Formyltetrahydrofolate + GAR <=> H+ + Tetrahydrofolate + N-Formyl-GAR  (cytosol)
   Genes: aph:APH_0230 or apd:YYY_00430

17. Phosphoribosylformylglycinamidine Synthase, EC 6.3.5.3
   N-Formyl-GAR + H2O + ATP + L-Glutamine => ADP + Phosphate + L-Glutamate + H+ + 5'-Phosphoribosylformylglycinamidine  (cytosol)
   Genes: tnr:Thena_1233 or opr:Ocepr_0685

18. Phosphoribosylformylglycinamidine Cyclo-Ligase, EC 6.3.3.1
   5'-Phosphoribosylformylglycinamidine + ATP <=> AIR + ADP + Phosphate + H+  (cytosol)
   Genes: kbs:EPA93_31380 or apy:YYU_00975 or aph:APH_0202

19. 5-Amino-1-(5-Phospho-D-Ribosyl)Imidazole:Carbon-Dioxide Ligase (Adp-Forming), EC 6.3.4.18
   ATP + H2CO3 + AIR => 5-phosphoribosyl-5-carboxyaminoimidazole + ADP + Phosphate + 2 H+  (cytosol)
   Genes: aph:APH_1119

20. IMP 1,2-hydrolase (decyclizing), EC 2.1.2.3, 3.5.4.10
   FAICAR => H2O + IMP  (cytosol)
   Genes: apd:YYY_05640

21. ADENYLOSUCCINATE-SYNTHASE-RXN, EC 6.3.4.4
   GTP + IMP + L-Aspartate => Adenylosuccinate + Phosphate + GDP + 2 H+  (cytosol)
   Genes: aph:APH_0336

22. 5'-AMP nucleotidase, EC 3.1.3.5, 3.1.3.99
   H2O + IMP <=> Inosine + Phosphate  (cytosol)
   Genes: apy:YYU_02530

23. IMP dehydrogenase, EC 1.1.1.205
   H2O + NAD + IMP <=> NADH + H+ + XMP  (cytosol)
   Genes: aph:APH_0088

24. Gmp Synthetase, EC 6.3.4.1, 6.3.5.2
   XMP + ATP + NH3 => GMP + PPi + AMP + 3 H+  (cytosol)
   Genes: aph:APH_1233

25. Guanylate Kinase, EC 2.7.4.8
   ATP + H+ + GMP <=> GDP + ADP  (cytosol)
   Genes: aph:APH_0170 or apy:YYU_00730

26. 5'-AMP nucleotidase, EC 3.1.3.5
   H2O + GMP <=> Guanosine + Phosphate  (cytosol)
   Genes: apy:YYU_02530

27. GMP synthase, EC 6.3.5.2
   H2O + ATP + L-Glutamine + XMP => PPi + AMP + L-Glutamate + 3 H+ + GMP  (cytosol)
   Genes: aph:APH_1233

28. Xanthosine 5'-Phosphate Phosphohydrolase, EC 3.1.3.5
   H2O + XMP => Xanthosine + Phosphate  (cytosol)
   Genes: apy:YYU_02530

29. APS:ATP adenylyltransferase, EC 2.7.7.53
   APS + ATP => Sulfate + AppppA + H+  (cytosol)
   Genes: pfi:PFC_04760

30. ADP:ATP adenylyltransferase, EC 2.7.7.53
   ATP + ADP => Phosphate + H+ + AppppA  (cytosol)
   Genes: pfi:PFC_04760

31. AMP polynucleotidylexotransferase, EC 2.7.7.19, 2.7.7.48, 2.7.7.6
   PPi => ATP  (cytosol)
   Genes: aph:APH_1023 or apd:YYY_04735 or aph:APH_0514 or apy:YYU_01445

32. Gtp:Rna Guanylyltransferase (Dna-Directed), EC 2.7.7.48, 2.7.7.6
   PPi => GTP  (cytosol)
   Genes: aph:APH_1023 or apd:YYY_04735 or aph:APH_0514 or apy:YYU_01445

33. Sulfate Adenylyltransferase, EC 2.7.7.4
   PPi + APS => ATP + Sulfate  (cytosol)
   Genes: taz:TREAZ_1731 or myn:MyAD_03765 or star:G3545_22785 or ksc:CD178_02331 or trb:HB776_07385

34. Adenylylsulfate Kinase, EC 2.7.1.25
   ATP + APS <=> 3-phosphoadenylylsulfate + ADP + H+  (cytosol)
   Genes: taz:TREAZ_1731 or myn:MyAD_03765 or star:G3545_22785 or ksc:CD178_02331 or trb:HB776_07385

35. 5-carboxyamino-1-(5-phospho-D-ribosyl)imidazole carboxymutase, EC 5.4.99.18
   5'-Phosphoribosyl-4-carboxy-5-aminoimidazole => 5-phosphoribosyl-5-carboxyaminoimidazole + H+  (cytosol)
   Genes: aph:APH_1279

36. Glutamine Ribosylpyrophosphate 5-Phosphate Amidotransferase, EC 2.4.2.14
   H2O + L-Glutamine + PRPP => PPi + L-Glutamate + H+ + 5-Phosphoribosylamine  (cytosol)
   Genes: tts:Ththe16_1541 or aph:APH_1300

37. Phosphoribosylglycinamide Synthetase, EC 6.3.4.13
   5-Phosphoribosylamine + ATP + Glycine => GAR + ADP + Phosphate + H+  (cytosol)
   Genes: aph:APH_1088

38. Guanine Deaminase, EC 3.5.4.3
   Guanine + H2O + H+ => XAN + NH3  (cytosol)
   Genes: rru:Rru_A0650

39. ATP:IDP phosphotransferase, EC 2.7.4.6
   IDP + ATP <=> ITP + ADP  (cytosol)
   Genes: aph:APH_1217

40. ATP:ADP phosphatransferase
   =>
   Genes: aph:APH_1217 Closed in the default model.

41. Gdp Phosphotransferase, EC 2.7.4.6
   ATP + GDP <=> ADP + GTP  (cytosol)
   Genes: aph:APH_1217

42. Atp:Didp Phosphotransferase, EC 2.7.4.6
   dIDP + ATP <=> dITP + ADP  (cytosol)
   Genes: aph:APH_1217

43. Polyribonucleotide:Phosphate Guanylyltransferase, EC 2.7.7.8
   Phosphate => GDP  (cytosol)
   Genes: aph:APH_0767

44. Polyribonucleotide:Phosphate Adenylyltransferase, EC 2.7.7.8
   Phosphate => ADP  (cytosol)
   Genes: aph:APH_0767

45. 5'-Nucleotidase, EC 3.1.3.5
   H2O + AMP => Adenosine + Phosphate  (cytosol)
   Genes: apy:YYU_02530

46. 2'-Deoxyguanosine 5'-monophosphate phosphohydrolase, EC 3.1.3.5
   H2O + dGMP => Deoxyguanosine + Phosphate  (cytosol)
   Genes: apy:YYU_02530

47. Adenylokinase, EC 2.7.4.3
   ATP + AMP + H+ <=> 2 ADP  (cytosol)
   Genes: apd:YYY_01445

48. 2'-Deoxyadenosine 5'-monophosphate phosphohydrolase, EC 3.1.3.5
   dAMP + H2O => Deoxyadenosine + Phosphate  (cytosol)
   Genes: apy:YYU_02530

49. ATP:deoxyadenosine 5'-phosphotransferase, EC 2.7.1.76
   ATP + Deoxyadenosine <=> ADP + H+ + dAMP  (cytosol)

Subsystem: Purine metabolism